filtered-Reactions.tbl (DriesClose/Validation-PaRMMoSaHN): adenine and adenosine salvage V
Organism: an organism or community that the file does not name
11 reactions and 1 gene.

1. Adenosine:phosphate alpha-D-ribosyltransferase (rxn01138_c0), EC 2.4.2.1
   Phosphate + Adenosine ⇌ Adenine + Ribose 1-phosphate  (cytosol)
   Genes: KMAKEL_05730

2. Deoxyadenosine:orthophosphate ribosyltransferase (rxn01859_c0), EC 2.4.2.1
   Phosphate + Deoxyadenosine ⇌ Adenine + deoxyribose-1-phosphate  (cytosol)
   Genes: KMAKEL_05730

3. Deoxyguanosine:orthophosphate ribosyltransferase (rxn01446_c0), EC 2.4.2.1
   Phosphate + Deoxyguanosine ⇌ Guanine + deoxyribose-1-phosphate  (cytosol)
   Genes: KMAKEL_05730

4. guanosine:phosphate alpha-D-ribosyltransferase (rxn01548_c0), EC 2.4.2.1
   Phosphate + Guanosine ⇌ Ribose 1-phosphate + Guanine  (cytosol)
   Genes: KMAKEL_05730

5. inosine:phosphate alpha-D-ribosyltransferase (rxn01358_c0), EC 2.4.2.1
   Phosphate + Inosine ⇌ Ribose 1-phosphate + HYXN  (cytosol)
   Genes: KMAKEL_05730

6. Deoxyinosine:orthophosphate ribosyltransferase (rxn01985_c0), EC 2.4.2.1
   Phosphate + Deoxyinosine ⇌ HYXN + deoxyribose-1-phosphate  (cytosol)
   Genes: KMAKEL_05730

7. deoxyuridine:orthophosphate 2-deoxy-D-ribosyltransferase (rxn01799_c0), EC 2.4.2.1
   Phosphate + Deoxyuridine ⇌ Uracil + deoxyribose-1-phosphate  (cytosol)
   Genes: KMAKEL_05730

8. purine-nucleoside:phosphate ribosyltransferase (rxn01684_c0), EC 2.4.2.1
   Phosphate + Nebularine ⇌ Ribose 1-phosphate + Purine  (cytosol)
   Genes: KMAKEL_05730

9. N-Ribosylnicotinamide:orthophosphate ribosyltransferase (rxn01646_c0), EC 2.4.2.1
   Phosphate + N-Ribosylnicotinamide → H+ + Ribose 1-phosphate + Nicotinamide  (cytosol)
   Genes: KMAKEL_05730

10. Nicotinate D-ribonucleoside:orthophosphate ribosyltransferase (rxn01647_c0), EC 2.4.2.1
   Phosphate + Nicotinate D-ribonucleoside → H+ + Ribose 1-phosphate + Niacin  (cytosol)
   Genes: KMAKEL_05730

11. Xanthosine:orthophosphate ribosyltransferase (rxn01649_c0), EC 2.4.2.1
   Phosphate + Xanthosine → Ribose 1-phosphate + XAN  (cytosol)
   Genes: KMAKEL_05730